Purine and Pyrimidine Biosynthesis in an organism or community that the file does not name
Subsystem of SRR9206146.asm1 (Gibbons-Lab/2021_microbiome_course_data), a genome-scale metabolic model of an organism or community that the file does not name. It holds 28 reactions and 30 genes.
The model file names no subsystems; reactions are grouped by the subsystem or pathway that their identifiers have in BiGG, VMH, KEGG or MetaCyc, so a group may be only a fragment of its pathway.

1. Adenylosuccinate synthase (ADSS), EC 6.3.4.4
   L-Aspartate + GTP + IMP => N6-(1,2-Dicarboxyethyl)-AMP + GDP + 2 H+ + Phosphate  (cytosol)
   Genes: k141_134_41

2. Adenylsuccinate lyase (ADSL1r), EC 4.3.2.2
   N6-(1,2-Dicarboxyethyl)-AMP <=> AMP + Fumarate  (cytosol)
   Genes: k141_199_23

3. Adenylosuccinate lyase (ADSL2r), EC 4.3.2.2
   (S)-2-[5-Amino-1-(5-phospho-D-ribosyl)imidazole-4-carboxamido]succinate <=> 5-Amino-1-(5-Phospho-D-ribosyl)imidazole-4-carboxamide + Fumarate  (cytosol)
   Genes: k141_199_23

4. Phosphoribosylaminoimidazolecarboxamide formyltransferase (AICART), EC 2.1.2.3
   10-Formyltetrahydrofolate + 5-Amino-1-(5-Phospho-D-ribosyl)imidazole-4-carboxamide <=> 5-Formamido-1-(5-phospho-D-ribosyl)imidazole-4-carboxamide + 5,6,7,8-Tetrahydrofolate  (cytosol)
   Genes: k141_318_2 or k141_435_13

5. IMP cyclohydrolase (IMPC), EC 2.1.2.3, 3.5.4.10
   H2O + IMP <=> 5-Formamido-1-(5-phospho-D-ribosyl)imidazole-4-carboxamide  (cytosol)
   Genes: k141_318_2 or k141_435_13

6. Phosphoribosylglycinamide formyltransferase (GARFT), EC 2.1.2.2
   10-Formyltetrahydrofolate + N1-(5-Phospho-D-ribosyl)glycinamide <=> N2-Formyl-N1-(5-phospho-D-ribosyl)glycinamide + H+ + 5,6,7,8-Tetrahydrofolate  (cytosol)
   Genes: k141_337_50 or k141_372_103 or k141_423_41 or k141_51_18

7. Phosphoribosylformylglycinamidine synthase (PRFGS), EC 6.3.5.3
   ATP + N2-Formyl-N1-(5-phospho-D-ribosyl)glycinamide + L-Glutamine + H2O => ADP + 2-(Formamido)-N1-(5-phospho-D-ribosyl)acetamidine + L-Glutamate + 2 H+ + Phosphate  (cytosol)
   Genes: k141_431_13

8. Phosphoribosylaminoimidazole synthase (PRAIS), EC 6.3.3.1
   ATP + 2-(Formamido)-N1-(5-phospho-D-ribosyl)acetamidine => ADP + 5-amino-1-(5-phospho-D-ribosyl)imidazole + H+ + Phosphate  (cytosol)
   Genes: k141_337_50

9. Phosphoribosylaminoimidazole carboxylase (AIRC2), EC 6.3.4.18
   5-amino-1-(5-phospho-D-ribosyl)imidazole + ATP + Bicarbonate => 5-phosphoribosyl-5-carboxyaminoimidazole + ADP + H+ + Phosphate  (cytosol)
   Genes: k141_112_3 or k141_372_103

10. Phosphoribosylaminoimidazole carboxylase (mutase rxn) (AIRC3), EC 5.4.99.18
   5-amino-1-(5-phospho-D-ribosyl)imidazole-4-carboxylate <=> 5-phosphoribosyl-5-carboxyaminoimidazole  (cytosol)
   Genes: k141_112_3

11. Fumarate dependent DHORD (DHORDfum), EC 1.3.98.1
   (S)-Dihydroorotate + Fumarate => Orotate + Succinate  (cytosol)
   Genes: k141_315_26 or k141_515_19

12. Orotate phosphoribosyltransferase (ORPT), EC 2.4.2.10
   Orotidine 5'-phosphate + Diphosphate <=> Orotate + 5-Phospho-alpha-D-ribose 1-diphosphate  (cytosol)
   Genes: k141_218_18

13. Glutamine phosphoribosyldiphosphate amidotransferase (GLUPRT), EC 2.4.2.14
   L-Glutamine + H2O + 5-Phospho-alpha-D-ribose 1-diphosphate => L-Glutamate + Diphosphate + 5-Phospho-beta-D-ribosylamine  (cytosol)
   Genes: k141_321_2 or k141_463_17

14. Phosphoribosylglycinamide synthase (PRAGSr), EC 6.3.4.13
   ATP + Glycine + 5-Phospho-beta-D-ribosylamine <=> ADP + N1-(5-Phospho-D-ribosyl)glycinamide + H+ + Phosphate  (cytosol)
   Genes: k141_337_50

15. GAR transformylase-T (GART), EC 2.1.2.-
   ATP + Formate + N1-(5-Phospho-D-ribosyl)glycinamide => ADP + N2-Formyl-N1-(5-phospho-D-ribosyl)glycinamide + H+ + Phosphate  (cytosol)
   Genes: k141_372_103 or k141_51_18

16. Aspartate carbamoyltransferase (ASPCT), EC 2.1.3.2
   L-Aspartate + Carbamoyl phosphate => N-Carbamoyl-L-aspartate + H+ + Phosphate  (cytosol)
   Genes: k141_372_66 or k141_463_19

17. Dihydroorotase (DHORTS), EC 3.5.2.3
   (S)-Dihydroorotate + H2O <=> N-Carbamoyl-L-aspartate + H+  (cytosol)
   Genes: k141_372_132 or k141_463_19 or k141_503_16

18. CTP synthase (glutamine) (CTPS2), EC 6.3.4.2
   ATP + L-Glutamine + H2O + UTP => ADP + CTP + L-Glutamate + 2 H+ + Phosphate  (cytosol)
   Genes: k141_195_2

19. Dihydoorotic acid dehydrogenase (quinone8) (DHORD2)
   (S)-Dihydroorotate + Ubiquinone-8 => Orotate + Ubiquinol-8  (cytosol)
   Genes: k141_515_19 or (k141_250_1 and k141_250_2) or (k141_250_2 and k141_315_26)

20. Dihydroorotic acid (menaquinone-8) (DHORD5)
   (S)-Dihydroorotate + Menaquinone 8 => Menaquinol 8 + Orotate  (cytosol)
   Genes: k141_515_19 or (k141_250_1 and k141_250_2)

21. Dihydoorotic acid dehydrogenase  irreversible (DHORDi), EC 1.3.99.11
   (S)-Dihydroorotate + O2 => Hydrogen peroxide + Orotate  (cytosol)
   Genes: k141_250_1 or k141_315_26 or k141_515_19 or (k141_250_1 and k141_250_2)

22. IMP dehydrogenase (IMPD), EC 1.1.1.205
   H2O + IMP + NAD+ => H+ + NADH + Xanthosine 5'-phosphate  (cytosol)
   Genes: k141_267_14

23. GMP synthase (GMPS), EC 6.3.5.2
   ATP + Ammonium + Xanthosine 5'-phosphate => AMP + GMP + 2 H+ + Diphosphate  (cytosol)
   Genes: k141_175_7 or k141_60_11

24. Guanylate kinase  GMPdATP (GK2), EC 2.7.4.8
   DATP + GMP <=> DADP + GDP  (cytosol)
   Genes: k141_429_175

25. GMP synthase (GMPS2), EC 6.3.5.2
   ATP + L-Glutamine + H2O + Xanthosine 5'-phosphate => AMP + L-Glutamate + GMP + 2 H+ + Diphosphate  (cytosol)
   Genes: k141_175_7 or k141_60_11

26. Orotidine-5'-phosphate decarboxylase (OMPDC), EC 4.1.1.23
   H+ + Orotidine 5'-phosphate => CO2 + UMP  (cytosol)

27. Phosphoribosylaminoimidazolesuccinocarboxamide synthase (PRASCSi), EC 6.3.2.6
   5-amino-1-(5-phospho-D-ribosyl)imidazole-4-carboxylate + L-Aspartate + ATP => (S)-2-[5-Amino-1-(5-phospho-D-ribosyl)imidazole-4-carboxamido]succinate + ADP + H+ + Phosphate  (cytosol)
   Genes: k141_60_60

28. YUMP synthetase (YUMPS)
   Alpha-D-Ribose 5-phosphate + Uracil <=> H2O + Pseudouridine 5 phosphate  (cytosol)
   Genes: k141_337_9 or (k141_199_24 and k141_460_6)

Genes: k141_199_23, k141_134_41, k141_318_2, k141_435_13, k141_112_3, k141_372_103, k141_372_66, k141_463_19, k141_195_2, k141_515_19, k141_250_1, k141_250_2, k141_315_26, k141_372_132, k141_503_16, k141_337_50, k141_423_41, k141_51_18, k141_429_175, k141_321_2, k141_463_17, k141_175_7, k141_60_11, k141_267_14, k141_218_18, k141_60_60, k141_431_13, k141_337_9, k141_199_24, k141_460_6